Fatty acid elongation in Desulfosporosinus meridiei DSM 13257
Subsystem of KBase model GCF_000231385.2, a genome-scale metabolic model of Desulfosporosinus meridiei DSM 13257. It holds 17 reactions and 16 genes.
The model file names no subsystems; reactions are grouped by the subsystem or pathway that their identifiers have in BiGG, VMH, KEGG or MetaCyc, so a group may be only a fragment of its pathway.

reaction | equation | compartment | EC | gene rule | PMID
(S)-3-Hydroxyhexadecanoyl-CoA:NAD+ oxidoreductase | NAD + (S)-3-Hydroxyhexadecanoyl-CoA ⇌ NADH + H+ + 3-Oxopalmitoyl-CoA | cytosol | 1.1.1.211, 1.1.1.35 | DESMER_RS11470 and DESMER_RS04210 and DESMER_RS08310 and DESMER_RS04200 and DESMER_RS14765 and DESMER_RS07315 | -
myristoyl-CoA:acetylCoA C-myristoyltransferase | Acetyl-CoA + Myristoyl-CoA ⇌ CoA + 3-Oxopalmitoyl-CoA | cytosol | 2.3.1.155, 2.3.1.16 | DESMER_RS04140 and DESMER_RS07320 and DESMER_RS14555 and DESMER_RS14770 and DESMER_RS08315 and DESMER_RS15525 and DESMER_RS04215 | -
Hexanoyl-CoA:acetyl-CoA C-acyltransferase | Acetyl-CoA + Hexanoyl-CoA ⇌ CoA + 3-Oxooctanoyl-CoA | cytosol | 2.3.1.16 | DESMER_RS04140 and DESMER_RS07320 and DESMER_RS14555 and DESMER_RS14770 and DESMER_RS08315 and DESMER_RS15525 and DESMER_RS04215 | -
(S)-Hydroxyoctanoyl-CoA:NAD+ oxidoreductase | NAD + (S)-Hydroxyoctanoyl-CoA ⇌ NADH + H+ + 3-Oxooctanoyl-CoA | cytosol | 1.1.1.211, 1.1.1.35 | DESMER_RS11470 and DESMER_RS04210 and DESMER_RS08310 and DESMER_RS04200 and DESMER_RS14765 and DESMER_RS07315 | -
(S)-Hydroxydecanoyl-CoA hydro-lyase | (S)-Hydroxydecanoyl-CoA ⇌ H2O + (2E)-Decenoyl-CoA | cytosol | 4.2.1.17, 4.2.1.74 | DESMER_RS03740 and DESMER_RS10145 and DESMER_RS08325 | -
(S)-3-Hydroxydodecanoyl-CoA hydro-lyase | (S)-3-Hydroxydodecanoyl-CoA ⇌ H2O + (2E)-Dodecenoyl-CoA | cytosol | 4.2.1.17, 4.2.1.74 | DESMER_RS03740 and DESMER_RS10145 and DESMER_RS08325 | -
(S)-3-Hydroxytetradecanoyl-CoA:NAD+ oxidoreductase | NAD + (S)-3-Hydroxytetradecanoyl-CoA ⇌ NADH + H+ + 3-Oxotetradecanoyl-CoA | cytosol | 1.1.1.211, 1.1.1.35 | DESMER_RS11470 and DESMER_RS04210 and DESMER_RS08310 and DESMER_RS04200 and DESMER_RS14765 and DESMER_RS07315 | -
Lauroyl-CoA:acetyl-CoA C-acyltransferase | Acetyl-CoA + Lauroyl-CoA ⇌ CoA + 3-Oxotetradecanoyl-CoA | cytosol | 2.3.1.16 | DESMER_RS04140 and DESMER_RS07320 and DESMER_RS14555 and DESMER_RS14770 and DESMER_RS08315 and DESMER_RS15525 and DESMER_RS04215 | -
(S)-3-Hydroxyhexadecanoyl-CoA hydro-lyase | (S)-3-Hydroxyhexadecanoyl-CoA ⇌ H2O + (2E)-Hexadecenoyl-CoA | cytosol | 4.2.1.17, 4.2.1.74 | DESMER_RS03740 and DESMER_RS10145 and DESMER_RS08325 | -
(S)-Hydroxydecanoyl-CoA:NAD+ oxidoreductase | NAD + (S)-Hydroxydecanoyl-CoA ⇌ NADH + H+ + 3-Oxodecanoyl-CoA | cytosol | 1.1.1.211, 1.1.1.35 | DESMER_RS11470 and DESMER_RS04210 and DESMER_RS08310 and DESMER_RS04200 and DESMER_RS14765 and DESMER_RS07315 | -
Octanoyl-CoA:acetyl-CoA C-acyltransferase | Acetyl-CoA + Octanoyl-CoA ⇌ CoA + 3-Oxodecanoyl-CoA | cytosol | 2.3.1.16 | DESMER_RS04140 and DESMER_RS07320 and DESMER_RS14555 and DESMER_RS14770 and DESMER_RS08315 and DESMER_RS15525 and DESMER_RS04215 | -
(S)-Hydroxyoctanoyl-CoA hydro-lyase | (S)-Hydroxyoctanoyl-CoA ⇌ H2O + (2E)-Octenoyl-CoA | cytosol | 4.2.1.17, 4.2.1.74 | DESMER_RS03740 and DESMER_RS10145 and DESMER_RS08325 | -
Decanoyl-CoA:acetyl-CoA C-acyltransferase | Acetyl-CoA + Decanoyl-CoA ⇌ CoA + 3-Oxododecanoyl-CoA | cytosol | 2.3.1.16 | DESMER_RS04140 and DESMER_RS07320 and DESMER_RS14555 and DESMER_RS14770 and DESMER_RS08315 and DESMER_RS15525 and DESMER_RS04215 | -
(S)-3-Hydroxydodecanoyl-CoA:NAD+ oxidoreductase | NAD + (S)-3-Hydroxydodecanoyl-CoA ⇌ NADH + H+ + 3-Oxododecanoyl-CoA | cytosol | 1.1.1.211, 1.1.1.35 | DESMER_RS11470 and DESMER_RS04210 and DESMER_RS08310 and DESMER_RS04200 and DESMER_RS14765 and DESMER_RS07315 | -
(S)-Hydroxyhexanoyl-CoA:NAD+ oxidoreductase | NAD + (S)-Hydroxyhexanoyl-CoA ⇌ NADH + H+ + 3-Oxohexanoyl-CoA | cytosol | 1.1.1.211, 1.1.1.35 | DESMER_RS11470 and DESMER_RS04210 and DESMER_RS08310 and DESMER_RS04200 and DESMER_RS14765 and DESMER_RS07315 | -
butanoyl-CoA:acetyl-CoA C-butanoyltransferase | Acetyl-CoA + Butyryl-CoA ⇌ CoA + 3-Oxohexanoyl-CoA | cytosol | 2.3.1.16, 2.3.1.9 | (DESMER_RS04140 and DESMER_RS07320 and DESMER_RS14555 and DESMER_RS14770 and DESMER_RS08315 and DESMER_RS15525 and DESMER_RS04215) or (DESMER_RS04140 and DESMER_RS07320 and DESMER_RS14555 and DESMER_RS14770 and DESMER_RS08315 and DESMER_RS15525 and DESMER_RS04215) | -
(S)-3-Hydroxytetradecanoyl-CoA hydro-lyase | (S)-3-Hydroxytetradecanoyl-CoA ⇌ H2O + (2E)-Tetradecenoyl-CoA | cytosol | 4.2.1.17, 4.2.1.74 | DESMER_RS03740 and DESMER_RS10145 and DESMER_RS08325 | -